# Cardiolipin Biosynthesis CL(i-12:0/i-24:0/i-22:0/a-17:0)[rac] (SMP0586808)

Organism: Bos taurus
Category: Metabolite Pathway / Metabolic
Propagated by homology from SMP0495218

## Summary
Cardiolipin (CL) is an important component of the inner mitochondrial membrane where it constitutes about 20% of the total lipid composition. It is essential for the optimal function of numerous enzymes that are involved in mitochondrial energy metabolism (Wikipedia). Cardiolipin biosynthesis occurs mainly in the mitochondria, but there also exists an alternative synthesis route for CDP-diacylglycerol that takes place in the endoplasmic reticulum. This second route may supplement this pathway. All membrane-localized enzymes are coloured dark green in the image. First, dihydroxyacetone phosphate (or glycerone phosphate) from glycolysis is used by the cytosolic enzyme glycerol-3-phosphate dehydrogenase [NAD(+)] to synthesize sn-glycerol 3-phosphate. Second, the mitochondrial outer membrane enzyme glycerol-3-phosphate acyltransferase esterifies an acyl-group to the sn-1 position of sn-glycerol 3-phosphate to form 1-acyl-sn-glycerol 3-phosphate (lysophosphatidic acid or LPA). Third, the enzyme 1-acyl-sn-glycerol-3-phosphate acyltransferase converts LPA into phosphatidic acid (PA or 1,2-diacyl-sn-glycerol 3-phosphate) by esterifying an acyl-group to the sn-2 position of the glycerol backbone. PA is then transferred to the inner mitochondrial membrane to continue cardiolipin synthesis. Fourth, magnesium-dependent phosphatidate cytidylyltransferase catalyzes the conversion of PA into CDP-diacylglycerol. Fifth, CDP-diacylglycerol--glycerol-3-phosphate 3-phosphatidyltransferase synthesizes phosphatidylglycerophosphate (PGP). Sixth, phosphatidylglycerophosphatase and protein-tyrosine phosphatase dephosphorylates PGP to form phosphatidylglycerol (PG). Last, cardiolipin synthase catalyzes the synthesis of cardiolipin by transferring a phosphatidyl group from a second CDP-diacylglycerol to PG. It requires a divalent metal cation cofactor.

## Proteins
Glycerol-3-phosphate dehydrogenase [NAD(+)], cytoplasmic (GPD1, Q5EA88); Glycerol-3-phosphate dehydrogenase [NAD(+)], cytoplasmic (GPD1, Q2HJE6); Phosphatidate cytidylyltransferase 2 (CDS2, A0JNC1); CDP-diacylglycerol--glycerol-3-phosphate 3-phosphatidyltransferase, mitochondrial (PGS1, Q2KJ28); Glycerol-3-phosphate acyltransferase; 1-Acyl-sn-glycerol-3-phosphate acyltransferase epsilon; Phosphatidylglycerophosphatase and protein-tyrosine phosphatase 1; Cardiolipin synthase

## Genes in the diagram
GPAM, AGPAT4, PTPMT1, CRLS1

## Metabolites
CDP-DG(i-12:0/i-24:0); CDP-DG(i-22:0/a-17:0); Coenzyme A; Cytidine monophosphate; Cytidine triphosphate; Dihydroxyacetone phosphate; Glycerol 3-phosphate; Hydrogen Ion; Isododecanoyl-CoA; Isotetracosanoyl-CoA; LysoPA(i-12:0/0:0); NAD; NADH; PA(i-12:0/i-24:0); PG(16:0/16:0); PGP(i-12:0/i-24:0); Phosphate; Pyrophosphate; Water

## Reactions among these elements
1. Dihydroxyacetone phosphate + NADH => Glycerol 3-phosphate + NAD; catalysed by Glycerol-3-phosphate dehydrogenase [NAD(+)], cytoplasmic (GPD1)
2. Isododecanoyl-CoA + Glycerol 3-phosphate => Coenzyme A + LysoPA(i-12:0/0:0); catalysed by Glycerol-3-phosphate acyltransferase
3. LysoPA(i-12:0/0:0) + Isotetracosanoyl-CoA => PA(i-12:0/i-24:0) + Coenzyme A; catalysed by 1-Acyl-sn-glycerol-3-phosphate acyltransferase epsilon
4. Cytidine triphosphate + PA(i-12:0/i-24:0) => Pyrophosphate + CDP-DG(i-12:0/i-24:0); catalysed by Phosphatidate cytidylyltransferase 2
5. CDP-DG(i-12:0/i-24:0) + Glycerol 3-phosphate => PGP(i-12:0/i-24:0) + Cytidine monophosphate; catalysed by CDP-diacylglycerol--glycerol-3-phosphate 3-phosphatidyltransferase, mitochondrial

## References
PMID 16305752, PMID 16276094, PMID 19393038